Folate metabolism in Salmonella enterica subsp enterica serovar Heidelberg str 41563
Subsystem of AGORA2 Salmonella enterica subsp enterica serovar Heidelberg str 41563, a genome-scale metabolic model of Salmonella enterica subsp enterica serovar Heidelberg str 41563, version 2.01. It holds 28 reactions and 30 genes.

1. 4-amino-4-deoxychorismate synthase, EC 2.6.1.85
   chorismate + L-glutamine → 4-amino-4-deoxychorismate + L-glutamate  (cytosol)
   Genes: 1124941.3.146_22.peg or 1124941.3.2934_21.peg

2. 4-aminobenzoate synthase, EC 4.1.3.38
   4-amino-4-deoxychorismate → 4-Aminobenzoate + H+ + Pyruvate  (cytosol)
   Genes: 1124941.3.4474.peg

3. dihydropteroate synthase, EC 2.5.1.15
   2-Amino-4-hydroxy-6-hydroxymethyl-7,8-dihydropteridine + 4-Aminobenzoate → Dihydropteroate + H2O  (cytosol)
   Genes: (SEEH1563_RS28965 or WP_000764711.1) or WP_000445204.1

4. dihydrofolate synthase, EC 6.3.2.12
   ATP + Dihydropteroate + L-glutamate → ADP + 7,8-Dihydrofolate + H+ + phosphate  (cytosol)
   Genes: 1124941.3.1347_11_19.peg

5. dihydrofolate reductase, EC 1.5.1.3
   7,8-Dihydrofolate + NADP+ ⇌ Folate + NADPH  (cytosol)
   Genes: SEEH1563_RS45080 or WP_000624379.1

6. Dihydrofolate Reductase, EC 1.5.1.3
   7,8-Dihydrofolate + H+ + NADPH ⇌ NADP+ + 5,6,7,8-Tetrahydrofolate  (cytosol)
   Genes: 1124941.3.4287_12.peg

7. 5-Formyltetrahydrofolate:L-glutamate N-formiminotransferase
   5-formyltetrahydrofolate(2-) + L-glutamate ⇌ H+ + N-Formyl-L-glutamate + 5,6,7,8-Tetrahydrofolate  (cytosol)
   Genes: WP_001285165.1 or SEEH1563_RS38655

8. TetrahydrofolateL-glutamate gamma-ligase (ADP-forming), EC 6.3.2.17
   ATP + L-glutamate + 5,6,7,8-Tetrahydrofolate → ADP + H+ + phosphate + Tetrahydrofolyl-[Glu](2)  (cytosol)
   Genes: 1124941.3.1347_11_19.peg

9. Glutamate formiminotransferase (EC 2.1.2.5) @ Glutamate formyltransferase
   5-Formiminotetrahydrofolate + L-glutamate ⇌ N-Formimidoyl-L-glutamate + H+ + 5,6,7,8-Tetrahydrofolate  (cytosol)
   Genes: WP_001285165.1 or SEEH1563_RS38655

10. Glycine Cleavage System, EC 2.1.2.10
   Glycine + NAD+ + 5,6,7,8-Tetrahydrofolate → CO2 + 5,10-Methylenetetrahydrofolate + NADH + Ammonium  (cytosol)
   Genes: WP_001266937.1 or WP_000972962.1 or (WP_001028594.1 or SEEH1563_RS29770)

11. methylenetetrahydrofolate reductase NADPH2, EC 1.5.1.20
   5-Methyltetrahydrofolate + NADP+ ⇌ 2 H+ + 5,10-Methylenetetrahydrofolate + NADPH  (cytosol)
   Genes: WP_000007505.1 or SEEH1563_RS32870

12. Methylenetetrahydrofolate Dehydrogenase (NADP), EC 1.5.1.5
   5,10-Methylenetetrahydrofolate + NADP+ ⇌ 5,10-Methenyltetrahydrofolate + NADPH  (cytosol)
   Genes: SEEH1563_RS34665 and SEEH1563_RS34665

13. aminomethyltransferase
   5-formyltetrahydrofolate(2-) + H+ ⇌ H2O + 5,10-Methenyltetrahydrofolate  (cytosol)
   Genes: SEEH1563_RS29770 or WP_001028594.1

14. Methenyltetrahydrofolate Cyclohydrolase, EC 3.5.4.9
   H2O + 5,10-Methenyltetrahydrofolate ⇌ 10-Formyltetrahydrofolate + H+  (cytosol)
   Genes: SEEH1563_RS34665 and SEEH1563_RS34665

15. Folylpolyglutamate Synthetase (10Fthf), EC 6.3.2.17
   10-Formyltetrahydrofolate + ATP + 4 L-glutamate → 10-formyltetrahydrofolate-[Glu](5) + ADP + 3 H2O + H+ + phosphate  (cytosol)
   Genes: SEEH1563_RS31475 and SEEH1563_RS31475

16. formyltetrahydrofolate deformylase, EC 3.5.1.10
   10-Formyltetrahydrofolate + H2O → Formate + H+ + 5,6,7,8-Tetrahydrofolate  (cytosol)
   Genes: SEEH1563_RS26135 or WP_001191156.1

17. rxn03005
   N2-Formyl-N1-(5-phospho-D-ribosyl)glycinamide + 2 H+ + 5,6,7,8-Tetrahydrofolate ⇌ N1-(5-Phospho-D-ribosyl)glycinamide + H2O + 5,10-Methenyltetrahydrofolate  (cytosol)
   Genes: WP_001028594.1 or SEEH1563_RS29770

18. dihydropteroate synthase, EC 2.5.1.15
   2-Amino-4-hydroxy-6-hydroxymethyl-7,8-dihydropteridine diphosphate + 4-Aminobenzoate → Dihydropteroate + Diphosphate  (cytosol)
   Genes: 1124941.3.818.peg

19. Meso-diaminopimelate D-dehydrogenase, EC 1.4.1.16
   meso-2,6-Diaminoheptanedioate + H2O + NADP+ ⇌ H+ + L-2-Amino-6-oxopimelate + NADPH + Ammonium  (cytosol)
   Genes: 1124941.3.3817.peg

20. Dihydroneopterin triphosphate pyrophosphatase, EC 3.6.1.-
   7,8-dihydroneopterin 3-triphosphate(4-) + H2O → Dihydroneopterin monophosphate + H+ + Diphosphate  (cytosol)

21. Dihydroneopterin monophosphate dephosphorylase, EC 3.6.1.-
   Dihydroneopterin monophosphate + H2O → Dihydroneopterin + phosphate  (cytosol)

22. dihydroneopterin aldolase, EC 4.1.2.25
   Dihydroneopterin → 2-Amino-4-hydroxy-6-hydroxymethyl-7,8-dihydropteridine + glycolaldehyde  (cytosol)
   Genes: 1124941.3.4044_7.peg

23. 2-amino-4-hydroxy-6-hydroxymethyldihydropteridine diphosphokinase, EC 2.7.6.3
   2-Amino-4-hydroxy-6-hydroxymethyl-7,8-dihydropteridine + ATP → 2-Amino-4-hydroxy-6-hydroxymethyl-7,8-dihydropteridine diphosphate + AMP + H+  (cytosol)
   Genes: 1124941.3.4167.peg

24. 5-Formethyltetrahydrofolate Cyclo-Ligase, EC 6.3.3.2
   5-formyltetrahydrofolate(2-) + ATP → ADP + 5,10-Methenyltetrahydrofolate + phosphate  (cytosol)
   Genes: (SEEH1563_RS43250 or WP_001531806.1) or WP_001263750.1

25. GTP 7, 8-8, 9-Dihydrolase, EC 3.5.4.16
   GTP + H2O → Formamidopyrimidine nucleoside triphosphate  (cytosol)
   Genes: SEEH1563_RS46500

26. Formamidopyrimidine Nucleoside Triphosphate 7, 8-8, 9-Dihydrolase, EC 3.5.4.16
   Formamidopyrimidine nucleoside triphosphate + H2O → 2,5-Diaminopyrimidine nucleoside triphosphate + Formate + H+  (cytosol)
   Genes: SEEH1563_RS46500

27. GTP 7, 8-8, 9-Dihydrolase, EC 3.5.4.16
   2,5-Diaminopyrimidine nucleoside triphosphate → 2,5-Diamino-6-(5-triphosphoryl-3,4-trihydroxy-2-oxopentyl)- amino-4-oxopyrimidine  (cytosol)
   Genes: SEEH1563_RS46500

28. 2-Amino-4-Hydroxy-6- (Erythro-1, 2, 3-Trihydroxypropyl) Dihydropteridine Triphosphate 7, 8-8, 9-Dihydrolase, EC 3.5.4.16
   7,8-dihydroneopterin 3-triphosphate(4-) + H2O → 2,5-Diamino-6-(5-triphosphoryl-3,4-trihydroxy-2-oxopentyl)- amino-4-oxopyrimidine  (cytosol)
   Genes: SEEH1563_RS46500